L-phenylalanine biosynthesis I in Pseudomonas putida KT2440
Subsystem of RA9 (SystemsBioinformatics/pub-data), a genome-scale metabolic model of Pseudomonas putida KT2440. It holds 3 reactions and 3 genes.

- chorismate <=> prephenate in the system. chorismate mutase (EC 5.4.99.5), encoded by PP_1769.
- prephenate + H+ <=> CO2 + 2-oxo-3-phenylpropanoate + H2O in the system. prephenate dehydratase (EC 4.2.1.51), encoded by PP_1769.
- L-glutamate + 2-oxo-3-phenylpropanoate <=> 2-oxoglutarate + L-phenylalanine in the system. L-phenylalanine:2-oxoglutarate aminotransferase;glutamate:phenylpyruvate aminotransferase;phenylalanine transaminase;glutamate:phenylalanine aminotransferase;tyrosine/phenylalanine aminotransferase (EC 2.6.1.57), encoded by PP_1972 or PP_3590.

Genes: PP_1769, PP_1972, PP_3590